One subsystem of PlantCoreMetabolism v2.0.0 (sshameer/Sorghum), a genome-scale metabolic model of an organism or community that the file does not name: 18 reactions.

- 3-Phosphoglycerate ⇌ 2-PG in the plastid. 3PGAREARR-RXN:Phosphoglycerate mutase (EC 5.4.2.1), no gene assigned.
- 2-PG ⇌ H2O + PHOSPHO-ENOL-PYRUVATE in the plastid. 2PGADEHYDRAT-RXN:Phosphopyruvate hydratase (EC 4.2.1.11), no gene assigned.
- 0.9 H+ + PHOSPHO-ENOL-PYRUVATE + 0.2 aADP + 0.8 ADP → 0.1 aATP + Pyruvate + 0.9 ATP in the plastid. PEPDEPHOS-RXN:Pyruvate kinase (EC 2.7.1.40), no gene assigned.
- 0.1 H+ + 0.1 aATP + 3-Phosphoglycerate + 0.9 ATP ⇌ 1,3-Bisphospho-D-glycerate + 0.2 aADP + 0.8 ADP in the plastid. PHOSGLYPHOS-RXN:Phosphoglycerate kinase (EC 2.7.2.3), no gene assigned.
- NAD + Glyceraldehyde3-phosphate + Pi ⇌ 1,3-Bisphospho-D-glycerate + NADH + H+ in the plastid. GAPOXNPHOSPHN-RXN:Glyceraldehyde 3-phosphate dehydrogenase (phosphorylating) (EC 1.2.1.12), no gene assigned.
- 0.1 aATP + FRUCTOSE-6P + 0.9 ATP → 0.9 H+ + FRUCTOSE-16-DIPHOSPHATE + 0.8 ADP + 0.2 aADP in the plastid. 6PFRUCTPHOS-RXN:NIL (EC 2.7.1.11), no gene assigned.
- FRUCTOSE-16-DIPHOSPHATE ⇌ DIHYDROXY-ACETONE-PHOSPHATE + Glyceraldehyde3-phosphate in the plastid. F16ALDOLASE-RXN:Fructose-bisphosphate aldolase (EC 4.1.2.13), no gene assigned.
- Glyceraldehyde3-phosphate ⇌ DIHYDROXY-ACETONE-PHOSPHATE in the plastid. TRIOSEPISOMERIZATION-RXN:Triosephosphate isomerase (EC 5.3.1.1), no gene assigned.
- FRUCTOSE-6P + 0.65 PPi + 0.35 aPPI ⇌ 0.3 aPi + 1.05 H+ + FRUCTOSE-16-DIPHOSPHATE + 0.7 Pi in the cytoplasm. 2.7.1.90-RXN:Diphosphate--fructose-6-phosphate 1-phosphotransferase, no gene assigned.
- FRUCTOSE-16-DIPHOSPHATE ⇌ Glyceraldehyde3-phosphate + DIHYDROXY-ACETONE-PHOSPHATE in the cytoplasm. F16ALDOLASE-RXN:Fructose-bisphosphate aldolase (EC 4.1.2.13), no gene assigned.
- Glyceraldehyde3-phosphate ⇌ DIHYDROXY-ACETONE-PHOSPHATE in the cytoplasm. TRIOSEPISOMERIZATION-RXN:Triosephosphate isomerase (EC 5.3.1.1), no gene assigned.
- Glyceraldehyde3-phosphate + 0.3 aPi + 0.7 Pi + NAD ⇌ 1.3 H+ + 1,3-Bisphospho-D-glycerate + NADH in the cytoplasm. GAPOXNPHOSPHN-RXN:Glyceraldehyde 3-phosphate dehydrogenase (phosphorylating) (EC 1.2.1.12), no gene assigned.
- 0.65 ATP + 0.35 aATP + 0.15 H+ + 3-Phosphoglycerate ⇌ 1,3-Bisphospho-D-glycerate + 0.5 ADP + 0.5 aADP in the cytoplasm. PHOSGLYPHOS-RXN:Phosphoglycerate kinase (EC 2.7.2.3), no gene assigned.
- 0.85 H+ + 0.5 ADP + 0.5 aADP + PHOSPHO-ENOL-PYRUVATE → 0.35 aATP + Pyruvate + 0.65 ATP in the cytoplasm. PEPDEPHOS-RXN:Pyruvate kinase (EC 2.7.1.40), no gene assigned.
- 0.35 aATP + FRUCTOSE-6P + 0.65 ATP → 0.85 H+ + FRUCTOSE-16-DIPHOSPHATE + 0.5 ADP + 0.5 aADP in the cytoplasm. 6PFRUCTPHOS-RXN:NIL (EC 2.7.1.11), no gene assigned.
- Glyceraldehyde3-phosphate + NADP + H2O → NADPH + 2 H+ + 3-Phosphoglycerate in the cytoplasm. 1.2.1.9-RXN:Glyceraldehyde-3-phosphate dehydrogenase (NADP+), no gene assigned.
- 3-Phosphoglycerate ⇌ 2-PG in the cytoplasm. 3PGAREARR-RXN:Phosphoglycerate mutase (EC 5.4.2.1), no gene assigned.
- 2-PG ⇌ H2O + PHOSPHO-ENOL-PYRUVATE in the cytoplasm. 2PGADEHYDRAT-RXN:Phosphopyruvate hydratase (EC 4.2.1.11), no gene assigned.

Subsystem: glycolysisIV(plantcytosol)